One subsystem of AGORA2 Erysipelotrichaceae bacterium 21 3, a genome-scale metabolic model of Erysipelotrichaceae bacterium 21 3, version 2.01: 8 reactions and 5 genes.

1. acetyl-CoA C-acyltransferase (butanoyl-CoA) (r), EC 2.3.1.16
   Acetyl-CoA + Butanoyl-CoA <=> 3-Oxohexanoyl-CoA + CoA  (cytosol)
   Genes: (HMPREF0982_RS20170 or HMPREF0982_RS20165) or (HMPREF0982_RS20165 or HMPREF0982_RS20170)
   MetaNetX MNXR343

2. acetyl-CoA C-acyltransferase (hexanoyl-CoA) (r), EC 2.3.1.16
   Acetyl-CoA + Hexanoyl-CoA (n-C6:0CoA) <=> 3-Oxooctanoyl-CoA + CoA  (cytosol)
   Genes: HMPREF0982_RS20170 or HMPREF0982_RS20165
   MetaNetX MNXR344

3. acetyl-CoA C-acyltransferase (octanoyl-CoA) (r), EC 2.3.1.16
   Acetyl-CoA + Octanoyl-CoA (n-C8:0CoA) <=> 3-Oxodecanoyl-CoA + CoA  (cytosol)
   Genes: HMPREF0982_RS20170 or HMPREF0982_RS20165
   MetaNetX MNXR345

4. acetyl-CoA C-acyltransferase (decanoyl-CoA) (r), EC 2.3.1.16
   Acetyl-CoA + Decanoyl-CoA (n-C10:0CoA) <=> 3-Oxododecanoyl-CoA + CoA  (cytosol)
   Genes: HMPREF0982_RS20165 or HMPREF0982_RS20170
   MetaNetX MNXR346

5. acetyl-CoA C-acyltransferase (dodecanoyl-CoA) (r), EC 2.3.1.16
   Acetyl-CoA + Dodecanoyl-CoA (n-C12:0CoA) <=> 3-Oxotetradecanoyl-CoA + CoA  (cytosol)
   Genes: HMPREF0982_RS20165 or HMPREF0982_RS20170
   MetaNetX MNXR347

6. acetyl-CoA C-acyltransferase (tetradecanoyl-CoA) (r), EC 2.3.1.16
   Acetyl-CoA + Tetradecanoyl-CoA (n-C14:0CoA) <=> 3-oxopalmitoyl-CoA(4-) + CoA  (cytosol)
   Genes: HMPREF0982_RS20170 or HMPREF0982_RS20165
   MetaNetX MNXR348

7. Acetyl Coenzyme A Acp Transacylase, EC 2.3.1.38
   acyl carrier protein + Acetyl-CoA <=> Acetyl-ACP + CoA  (cytosol)
   Genes: HMPREF0982_RS18430 and HMPREF0982_RS18455
   MetaNetX MNXR35617

8. Malonyl Coenzyme A-Acp Transacylase, EC 2.3.1.85
   acyl carrier protein + Malonyl-CoA <=> CoA + Malonyl-[acyl-carrier protein]  (cytosol)
   Genes: HMPREF0982_RS18440
   MetaNetX MNXR35619

Subsystem: Fatty acid oxidation